Biosynthesis of secondary metabolites - Pseudoalteromonas viridis (part 2 of 3)
KEGG pathway pvb01110
Organism: Pseudoalteromonas viridis (Prokaryotes > Bacteria > other Gammaproteobacteria > Pseudoalteromonas)
Projected from a reference pathway through KEGG orthologs, so not all of it need apply to this organism.

[C5 isoprenoid biosynthesis, non-mevalonate pathway (module M00096, partly present)]
4) 4-(Cytidine 5'-diphospho)-2-C-methyl-D-erythritol <=> 2-Phospho-4-(cytidine 5'-diphospho)-2-C-methyl-D-erythritol. 4-(Cytidine 5'-diphospho)-2-C-methyl-D-erythritol + ATP <=> 2-Phospho-4-(cytidine 5'-diphospho)-2-C-methyl-D-erythritol + ADP (R05634, EC 2.7.1.148). Catalysed by 4-diphosphocytidyl-2-C-methyl-D-erythritol kinase: ispE (J5X90_09750).
5) 2-Phospho-4-(cytidine 5'-diphospho)-2-C-methyl-D-erythritol <=> 2-C-Methyl-D-erythritol 2,4-cyclodiphosphate. 2-Phospho-4-(cytidine 5'-diphospho)-2-C-methyl-D-erythritol <=> 2-C-Methyl-D-erythritol 2,4-cyclodiphosphate + CMP (R05637, EC 4.6.1.12). Catalysed by 2-C-methyl-D-erythritol 2,4-cyclodiphosphate synthase: ispF (J5X90_02485).
6) 2-C-Methyl-D-erythritol 2,4-cyclodiphosphate <=> 1-Hydroxy-2-methyl-2-butenyl 4-diphosphate. 2-C-Methyl-D-erythritol 2,4-cyclodiphosphate + 2 Reduced ferredoxin <=> 1-Hydroxy-2-methyl-2-butenyl 4-diphosphate + H2O + 2 Oxidized ferredoxin (R08689, EC 1.17.7.1). Catalysed by (E)-4-hydroxy-3-methylbut-2-enyl-diphosphate synthase: ispG (J5X90_02210). Alternatively: 1-Hydroxy-2-methyl-2-butenyl 4-diphosphate + H2O + Oxidized flavodoxin <=> 2-C-Methyl-D-erythritol 2,4-cyclodiphosphate + Reduced flavodoxin (R10859, EC 1.17.7.3). Catalysed by (E)-4-hydroxy-3-methylbut-2-enyl-diphosphate synthase: ispG.
7) 1-Hydroxy-2-methyl-2-butenyl 4-diphosphate <=> Isopentenyl diphosphate. 1-Hydroxy-2-methyl-2-butenyl 4-diphosphate + 2 Reduced ferredoxin + 2 H+ <=> Isopentenyl diphosphate + 2 Oxidized ferredoxin + H2O (R05884, EC 1.17.7.4). Catalysed by 4-hydroxy-3-methylbut-2-en-1-yl diphosphate reductase: ispH (J5X90_17955).
8) Isopentenyl diphosphate <=> Dimethylallyl diphosphate. Reaction R01123. No gene is listed for this step.

[Glyoxylate cycle (module M00012, partly present)]
1) Acetyl-CoA + Oxaloacetate <=> Citrate. Citrate + CoA <=> Acetyl-CoA + H2O + Oxaloacetate (R00351, EC 2.3.3.1, 2.3.3.5). Catalysed by citrate synthase: J5X90_16070; 2-methylcitrate synthase: prpC (J5X90_22565).
2) Citrate <=> cis-Aconitate. Citrate <=> cis-Aconitate + H2O (R01325, EC 4.2.1.3). Catalysed by aconitate hydratase 2 / 2-methylisocitrate dehydratase: acnB (J5X90_06230), J5X90_15600.
3) cis-Aconitate <=> Isocitrate. Isocitrate <=> cis-Aconitate + H2O (R01900, EC 4.2.1.3). Catalysed by aconitate hydratase 2 / 2-methylisocitrate dehydratase: acnB, J5X90_15600.
4) Isocitrate <=> Glyoxylate. Isocitrate <=> Succinate + Glyoxylate (R00479, EC 4.1.3.1). Catalysed by isocitrate/methylisocitrate lyase: J5X90_19655.
5) Acetyl-CoA + Glyoxylate => (S)-Malate. Reaction R00472 or R00473 then R10612. No gene is listed for this step.
6) (S)-Malate <=> Oxaloacetate. (S)-Malate + NAD+ <=> Oxaloacetate + NADH + H+ (R00342, EC 1.1.1.37). Catalysed by malate dehydrogenase: mdh (J5X90_09245).

[Pantothenate biosynthesis, valine/L-aspartate => pantothenate (module M00119, partly present)]
1) L-Valine <=> 3-Methyl-2-oxobutanoic acid. Reaction R01214 (J5X90_03945, J5X90_06440), as in step 5 of module M00019.
2) 3-Methyl-2-oxobutanoic acid <=> 2-Dehydropantoate. 5,10-Methylenetetrahydrofolate + 3-Methyl-2-oxobutanoic acid + H2O <=> Tetrahydrofolate + 2-Dehydropantoate (R01226, EC 2.1.2.11). Catalysed by 3-methyl-2-oxobutanoate hydroxymethyltransferase: panB (J5X90_02735).
3) 2-Dehydropantoate <=> (R)-Pantoate. (R)-Pantoate + NADP+ <=> 2-Dehydropantoate + NADPH + H+ (R02472, EC 1.1.1.169). Catalysed by 2-dehydropantoate 2-reductase: J5X90_08135.
4) New starting compound: L-Aspartate <=> beta-Alanine. L-Aspartate <=> beta-Alanine + CO2 (R00489, EC 4.1.1.11). Catalysed by aspartate 1-decarboxylase: panP (J5X90_02815).
5) (R)-Pantoate + beta-Alanine <=> Pantothenate. ATP + (R)-Pantoate + beta-Alanine <=> AMP + Diphosphate + Pantothenate (R02473, EC 6.3.2.1). Catalysed by pantoate--beta-alanine ligase: J5X90_02740.

[Ornithine-ammonia cycle (module M00978, partly present)]
1) Ammonia <=> L-Glutamine. ATP + L-Glutamate + Ammonia <=> ADP + Orthophosphate + L-Glutamine (R00253, EC 6.3.1.2). Catalysed by glutamine synthetase: glnA (J5X90_06305).
2) L-Glutamine <=> Carbamoyl phosphate. 2 ATP + L-Glutamine + HCO3- + H2O <=> 2 ADP + Orthophosphate + L-Glutamate + Carbamoyl phosphate (R00575, EC 6.3.5.5). Catalysed by carbamoyl-phosphate synthase large subunit: carB (J5X90_14210); carbamoyl-phosphate synthase small subunit: carA (J5X90_14205).
3) Carbamoyl phosphate <=> L-Citrulline. Carbamoyl phosphate + L-Ornithine <=> Orthophosphate + L-Citrulline (R01398, EC 2.1.3.3). Catalysed by ornithine carbamoyltransferase: J5X90_08075.
4) L-Citrulline <=> N-(L-Arginino)succinate. ATP + L-Citrulline + L-Aspartate <=> AMP + Diphosphate + N-(L-Arginino)succinate (R01954, EC 6.3.4.5). Catalysed by argininosuccinate synthase: J5X90_08080.
5) N-(L-Arginino)succinate <=> L-Arginine. N-(L-Arginino)succinate <=> Fumarate + L-Arginine (R01086, EC 4.3.2.1). Catalysed by argininosuccinate lyase / amino-acid N-acetyltransferase: argH (J5X90_08085).
6) L-Arginine <=> CO2 + Ammonia. Reaction R13308. No gene is listed for this step.

[Trehalose biosynthesis, D-glucose-1P => trehalose (module M00565, partly present)]
1) D-Glucose 1-phosphate <=> ADP-glucose. ATP + D-Glucose 1-phosphate <=> Diphosphate + ADP-glucose (R00948, EC 2.7.7.27). Catalysed by glucose-1-phosphate adenylyltransferase: glgC (J5X90_20230).
2) ADP-glucose <=> Amylose. ADP-glucose + Amylose <=> ADP + Amylose (R02421, EC 2.4.1.21). Catalysed by starch synthase: J5X90_20225.
3) Amylose <=> Starch (R02110, EC 2.4.1.18). Catalysed by 1,4-alpha-glucan branching enzyme: glgB (J5X90_20245).
4) Starch <=> Maltodextrin. Starch + n H2O <=> (n+1) Maltodextrin (R11261, EC 3.2.1.68). Catalysed by isoamylase: glgX (J5X90_20240).
5) Maltodextrin <=> 1-alpha-D-[(1->4)-alpha-D-Glucosyl](n-1)-alpha-D-glucopyranoside. Reaction R01824. No gene is listed for this step.
6) 1-alpha-D-[(1->4)-alpha-D-Glucosyl](n-1)-alpha-D-glucopyranoside <=> alpha,alpha-Trehalose. Reaction R11256. No gene is listed for this step.

[Phenylalanine biosynthesis, chorismate => phenylpyruvate => phenylalanine (module M00024, partly present)]
1) Chorismate <=> Prephenate (R01715, EC 5.4.99.5). Catalysed by chorismate mutase / prephenate dehydratase: J5X90_17800; chorismate mutase / prephenate dehydrogenase: tyrA (J5X90_17805).
2) Prephenate <=> Phenylpyruvate. Prephenate <=> Phenylpyruvate + H2O + CO2 (R01373, EC 4.2.1.51). Catalysed by chorismate mutase / prephenate dehydratase: J5X90_17800.
3) Phenylpyruvate <=> L-Phenylalanine. L-Phenylalanine + 2-Oxoglutarate <=> Phenylpyruvate + L-Glutamate (R00694, EC 2.6.1.1, 2.6.1.9). Catalysed by aspartate aminotransferase: J5X90_17770; histidinol-phosphate aminotransferase: hisC.

[C10-C20 isoprenoid biosynthesis, bacteria (module M00364, partly present)]
1) Dimethylallyl diphosphate + Isopentenyl diphosphate <=> Geranyl diphosphate. Dimethylallyl diphosphate + Isopentenyl diphosphate <=> Diphosphate + Geranyl diphosphate (R01658, EC 2.5.1.1). Catalysed by farnesyl diphosphate synthase: ispA (J5X90_09570).
2) Geranyl diphosphate + Isopentenyl diphosphate <=> trans,trans-Farnesyl diphosphate. Geranyl diphosphate + Isopentenyl diphosphate <=> Diphosphate + trans,trans-Farnesyl diphosphate (R02003, EC 2.5.1.10). Catalysed by farnesyl diphosphate synthase: ispA.
3) trans,trans-Farnesyl diphosphate + Isopentenyl diphosphate <=> Geranylgeranyl diphosphate. Reaction R02061. No gene is listed for this step.

[Further reactions]
- 3-Oxo-OPC8-CoA <=> OPC6-CoA. OPC6-CoA + Acetyl-CoA <=> CoA + 3-Oxo-OPC8-CoA (R07891, EC 2.3.1.16). Catalysed by acetyl-CoA acyltransferase: fadA (J5X90_05550), fadI (J5X90_16945).
- 3-Oxo-OPC6-CoA <=> OPC4-CoA. OPC4-CoA + Acetyl-CoA <=> CoA + 3-Oxo-OPC6-CoA (R07895, EC 2.3.1.16). Catalysed by acetyl-CoA acyltransferase: fadA, fadI.
- 3-Oxo-OPC4-CoA <=> (+)-7-Isojasmonic acid CoA. (+)-7-Isojasmonic acid CoA + Acetyl-CoA <=> CoA + 3-Oxo-OPC4-CoA (R07899, EC 2.3.1.16). Catalysed by acetyl-CoA acyltransferase: fadA, fadI.
- Acetyl-CoA <=> Acetoacetyl-CoA. 2 Acetyl-CoA <=> CoA + Acetoacetyl-CoA (R00238, EC 2.3.1.16, 2.3.1.9). Catalysed by acetyl-CoA C-acetyltransferase: J5X90_16165; acetyl-CoA acyltransferase: fadA, fadI.
- trans-Anhydromevalonate 5-phosphate <=> Isopentenyl phosphate. trans-Anhydromevalonate 5-phosphate <=> Isopentenyl phosphate + CO2 (R12895, EC 4.1.1.126). Catalysed by flavin prenyltransferase: J5X90_02840.
- Chorismate <=> Isochorismate (R01717, EC 5.4.4.2). Catalysed by isochorismate synthase: J5X90_04135.
- 1,4-Dihydroxy-2-naphthoyl-CoA <=> 1,4-Dihydroxy-2-naphthoate. 1,4-Dihydroxy-2-naphthoyl-CoA + H2O <=> 1,4-Dihydroxy-2-naphthoate + CoA (R07262, EC 3.1.2.28). Catalysed by 1,4-dihydroxy-2-naphthoyl-CoA hydrolase: J5X90_04050.
- 2-Phosphoglycolate <=> Glycolate. 2-Phosphoglycolate + H2O <=> Glycolate + Orthophosphate (R01334, EC 3.1.3.18). Catalysed by phosphoglycolate phosphatase: J5X90_06670, J5X90_17105.
- Hydrogen peroxide <=> Oxygen. 2 Hydrogen peroxide <=> Oxygen + 2 H2O (R00009, EC 1.11.1.6). Catalysed by catalase: J5X90_08790.
- Glycine <=> L-Serine. 5,10-Methylenetetrahydrofolate + Glycine + H2O <=> Tetrahydrofolate + L-Serine (R00945, EC 2.1.2.1). Catalysed by glycine hydroxymethyltransferase: J5X90_00465, J5X90_06465.
- Hydroxypyruvate <=> D-Glycerate. D-Glycerate + NAD+ <=> Hydroxypyruvate + NADH + H+ (R01388, EC 1.1.1.29, 1.1.1.81). Catalysed by glycerate dehydrogenase: J5X90_10660; glyoxylate/hydroxypyruvate reductase: J5X90_18015.
- Hydroxypyruvate <=> D-Glycerate. D-Glycerate + NADP+ <=> Hydroxypyruvate + NADPH + H+ (R01392, EC 1.1.1.79, 1.1.1.81). Catalysed by glyoxylate/hydroxypyruvate reductase: J5X90_18015.
- D-Glycerate <=> 3-Phospho-D-glycerate. ATP + D-Glycerate <=> ADP + 3-Phospho-D-glycerate (R01514, EC 2.7.1.31). Catalysed by D-glycerate 3-kinase: J5X90_16485.
- Glycine <=> Ammonia. Glycine + Tetrahydrofolate + NAD+ <=> 5,10-Methylenetetrahydrofolate + Ammonia + CO2 + NADH + H+ (R01221, EC 1.4.1.27). Catalysed by glycine cleavage system P protein (glycine dehydrogenase): gcvP (J5X90_10725); dihydrolipoyl dehydrogenase: lpdA (J5X90_01445), J5X90_19290; glycine cleavage system T protein (aminomethyltransferase): gcvT (J5X90_10715); glycine cleavage system H protein: gcvH (J5X90_10720).
- 4-Methoxy-2,2'-bipyrrole-5-carbaldehyde + 2-Undecylpyrrole <=> Undecylprodigiosin. 4-Methoxy-2,2'-bipyrrole-5-carbaldehyde + 2-Undecylpyrrole + ATP <=> Undecylprodigiosin + ADP + Orthophosphate (R11673). Catalysed by prodigiosin/undecylprodigiosin synthetase: J5X90_18220.
- Demethylmenaquinol <=> Menaquinol. Demethylmenaquinol + S-Adenosyl-L-methionine <=> Menaquinol + S-Adenosyl-L-homocysteine (R09736, EC 2.1.1.163). Catalysed by demethylmenaquinone methyltransferase / 2-methoxy-6-polyprenyl-1,4-benzoquinol methylase: ubiE.
- D-Mannose 6-phosphate <=> D-Mannose 1-phosphate (R01818, EC 5.4.2.8). Catalysed by phosphomannomutase: J5X90_00815.
- D-Mannose 1-phosphate <=> GDP-mannose. GTP + D-Mannose 1-phosphate <=> Diphosphate + GDP-mannose (R00885, EC 2.7.7.13). Catalysed by mannose-1-phosphate guanylyltransferase: J5X90_00820.
- Anthraniloyl-CoA <=> 2-Methylquinolin-4-ol. Anthraniloyl-CoA + 2 Malonyl-CoA <=> 2-Methylquinolin-4-ol + 3 CO2 + 3 CoA (R12049, EC 2.3.1.-). Catalysed by acyl carrier protein: acpP (J5X90_17070).
- Indoleglycerol phosphate <=> Indole. Indoleglycerol phosphate <=> Indole + D-Glyceraldehyde 3-phosphate (R02340, EC 4.2.1.20). Catalysed by tryptophan synthase alpha chain: trpA; tryptophan synthase beta chain: trpB.
- L-Methionine <=> S-Adenosyl-L-methionine. Orthophosphate + Diphosphate + S-Adenosyl-L-methionine <=> ATP + L-Methionine + H2O (R00177, EC 2.5.1.6). Catalysed by S-adenosylmethionine synthetase: J5X90_06035, metK (J5X90_18475).
- L-4-Hydroxyphenylglycine + L-Arginine + L-Serine <=> Nocardicin G. 5 ATP + 3 L-4-Hydroxyphenylglycine + L-Arginine + L-Serine + H2O <=> 5 AMP + 5 Diphosphate + Nocardicin G + L-4-Hydroxyphenylglycyl-L-arginine (R10880). Catalysed by MbtH protein: J5X90_04200, J5X90_06445.
- L-Tryptophan <=> 7-Chloro-L-tryptophan. L-Tryptophan + FADH2 + Cl- + Oxygen + H+ <=> 7-Chloro-L-tryptophan + FAD + 2 H2O (R09570, EC 1.14.19.9). Catalysed by tryptophan 7-halogenase: J5X90_16530.
- dTDP-glucose <=> dTDP-4-oxo-6-deoxy-D-glucose. dTDP-glucose <=> dTDP-4-oxo-6-deoxy-D-glucose + H2O (R06513, EC 4.2.1.46). Catalysed by dTDP-glucose 4,6-dehydratase: J5X90_07810.
- N6-Hydroxy-L-lysine <=> N6-Acetyl-N6-hydroxy-L-lysine. Acetyl-CoA + N6-Hydroxy-L-lysine <=> CoA + N6-Acetyl-N6-hydroxy-L-lysine (R03168, EC 2.3.1.102). Catalysed by acetyl CoA:N6-hydroxylysine acetyl transferase: J5X90_00920.
- L-Arogenate <=> L-Phenylalanine. L-Arogenate <=> L-Phenylalanine + H2O + CO2 (R00691, EC 4.2.1.51). Catalysed by chorismate mutase / prephenate dehydratase: J5X90_17800.
- L-Glutamate + L-Cysteine => gamma-L-Glutamyl-L-cysteine. ATP + L-Glutamate + L-Cysteine <=> ADP + Orthophosphate + gamma-L-Glutamyl-L-cysteine (R00894, EC 6.3.2.2). Catalysed by glutamate---cysteine ligase: J5X90_17875.
- trans,trans-Farnesyl diphosphate <=> di-trans,poly-cis-Undecaprenyl diphosphate. trans,trans-Farnesyl diphosphate + 8 Isopentenyl diphosphate <=> di-trans,poly-cis-Undecaprenyl diphosphate + 8 Diphosphate (R06447, EC 2.5.1.31). Catalysed by undecaprenyl diphosphate synthase: J5X90_12040.
- trans,trans-Farnesyl diphosphate <=> all-trans-Octaprenyl diphosphate. trans,trans-Farnesyl diphosphate + 5 Isopentenyl diphosphate <=> all-trans-Octaprenyl diphosphate + 5 Diphosphate (R09248, EC 2.5.1.90). Catalysed by octaprenyl-diphosphate synthase: ispB (J5X90_02990).
- Acyl-carrier protein + Malonyl-CoA <=> Malonyl-[acyl-carrier protein]. Malonyl-CoA + Acyl-carrier protein <=> CoA + Malonyl-[acyl-carrier protein] (R01626, EC 2.3.1.39). Catalysed by [acyl-carrier-protein] S-malonyltransferase: fabD (J5X90_17080).
- Acetyl-CoA <=> Malonyl-CoA. ATP + Acetyl-CoA + HCO3- <=> ADP + Orthophosphate + Malonyl-CoA (R00742, EC 6.4.1.2). Catalysed by acetyl-CoA carboxylase, biotin carboxylase subunit: accC (J5X90_03845); acetyl-CoA carboxylase carboxyl transferase subunit alpha: accA (J5X90_12100); acetyl-CoA carboxylase carboxyl transferase subunit beta: J5X90_00200; acetyl-CoA carboxylase biotin carboxyl carrier protein: J5X90_03840.
- Acetate <=> Acetyl-CoA. ATP + Acetate + CoA <=> AMP + Diphosphate + Acetyl-CoA (R00235, EC 6.2.1.1). Catalysed by acetyl-CoA synthetase: acs (J5X90_08625).
- Propanoyl-CoA + Acetyl-CoA <=> 2-Methylacetoacetyl-CoA. Propanoyl-CoA + Acetyl-CoA <=> CoA + 2-Methylacetoacetyl-CoA (R00927, EC 2.3.1.16). Catalysed by acetyl-CoA acyltransferase: fadA, fadI.
- cis-beta-D-Glucosyl-2-hydroxycinnamate <=> cis-2-Hydroxycinnamate. cis-beta-D-Glucosyl-2-hydroxycinnamate + H2O <=> cis-2-Hydroxycinnamate + D-Glucose (R04998, EC 3.2.1.21). Catalysed by beta-glucosidase: J5X90_20585.
- Malonyl-CoA <=> Dodecanoyl-[acyl-carrier protein]. Malonyl-CoA + Acetyl-CoA <=> Dodecanoyl-[acyl-carrier protein] (R11671). Catalysed by 3-oxoacyl-[acyl-carrier protein] reductase: J5X90_07500, J5X90_16135, fabG (J5X90_17075); [acyl-carrier-protein] S-malonyltransferase: fabD.
- L-Aspartate <=> Oxaloacetate. L-Aspartate + 2-Oxoglutarate <=> Oxaloacetate + L-Glutamate (R00355, EC 2.6.1.1). Catalysed by aspartate aminotransferase: J5X90_17770.
- Oxaloacetate <=> Phosphoenolpyruvate. ATP + Oxaloacetate <=> ADP + Phosphoenolpyruvate + CO2 (R00341, EC 4.1.1.49). Catalysed by phosphoenolpyruvate carboxykinase (ATP): J5X90_07250.
- Pyruvate <=> Phosphoenolpyruvate. ATP + Pyruvate + H2O <=> AMP + Phosphoenolpyruvate + Orthophosphate (R00199, EC 2.7.9.2). Catalysed by pyruvate, water dikinase: J5X90_05260, ppsA (J5X90_19720).
- Pyruvate <=> Phosphoenolpyruvate. ATP + Pyruvate <=> ADP + Phosphoenolpyruvate (R00200, EC 2.7.1.40). Catalysed by pyruvate kinase: pyk (J5X90_15340).
- Pyruvate <=> Acetyl-CoA. Pyruvate + CoA + NAD+ <=> Acetyl-CoA + CO2 + NADH + H+ (R00209, EC 1.2.1.104). Catalysed by pyruvate dehydrogenase E1 component: aceE (J5X90_01455); dihydrolipoyl dehydrogenase: lpdA, J5X90_19290; pyruvate dehydrogenase E2 component (dihydrolipoyllysine-residue acetyltransferase): aceF (J5X90_01450).
- 4-Coumarate <=> 4-Hydroxystyrene. 4-Coumarate <=> 4-Hydroxystyrene + CO2 (R02952, EC 4.1.1.102). Catalysed by flavin prenyltransferase: J5X90_02840.
- Sinapyl alcohol <=> Syringyl lignin (R03919, EC 1.11.1.21). Catalysed by catalase-peroxidase: katG (J5X90_13065), katG (J5X90_22245).
- Dopamine <=> 3,4-Dihydroxyphenylacetaldehyde. Dopamine + H2O + Oxygen <=> 3,4-Dihydroxyphenylacetaldehyde + Ammonia + Hydrogen peroxide (R04300, EC 1.4.3.4). Catalysed by monoamine oxidase: J5X90_03745.
- L-Tyrosine <=> 3-(4-Hydroxyphenyl)pyruvate. L-Tyrosine + 2-Oxoglutarate <=> 3-(4-Hydroxyphenyl)pyruvate + L-Glutamate (R00734, EC 2.6.1.1, 2.6.1.9). Catalysed by aspartate aminotransferase: J5X90_17770; histidinol-phosphate aminotransferase: hisC.
- Coniferyl alcohol <=> Guaiacyl lignin (R02596, EC 1.11.1.21). Catalysed by catalase-peroxidase: katG.
- 4-Coumaryl alcohol <=> p-Hydroxyphenyl lignin (R04007, EC 1.11.1.21). Catalysed by catalase-peroxidase: katG.
- Dimethylallyl diphosphate <=> tRNA containing 6-isopentenyladenosine. Dimethylallyl diphosphate + tRNA adenine <=> Diphosphate + tRNA containing 6-isopentenyladenosine (R01122, EC 2.5.1.75). Catalysed by tRNA dimethylallyltransferase: miaA (J5X90_02125).
- Dimethylallyl diphosphate <=> 1-Hydroxy-2-methyl-2-butenyl 4-diphosphate. Dimethylallyl diphosphate + 2 Oxidized ferredoxin + H2O <=> 1-Hydroxy-2-methyl-2-butenyl 4-diphosphate + 2 Reduced ferredoxin + 2 H+ (R08210, EC 1.17.7.4). Catalysed by 4-hydroxy-3-methylbut-2-en-1-yl diphosphate reductase: ispH.
- Menaquinone <=> Menaquinol. Menaquinone + H+ + NADH <=> Menaquinol + NAD+ (R02964, EC 1.6.5.2). Catalysed by NAD(P)H dehydrogenase (quinone): J5X90_14585; NAD(P)H dehydrogenase (quinone): wrbA (J5X90_12680), wrbA (J5X90_20930); NAD(P)H dehydrogenase (quinone): J5X90_23270.
- Isochorismate <=> (2S,3S)-2,3-Dihydro-2,3-dihydroxybenzoate. Isochorismate + H2O <=> (2S,3S)-2,3-Dihydro-2,3-dihydroxybenzoate + Pyruvate (R03037, EC 3.3.2.1). Catalysed by bifunctional isochorismate lyase / aryl carrier protein: J5X90_04145.
- (2S,3S)-2,3-Dihydro-2,3-dihydroxybenzoate <=> 2,3-Dihydroxybenzoate. (2S,3S)-2,3-Dihydro-2,3-dihydroxybenzoate + NAD+ <=> 2,3-Dihydroxybenzoate + NADH + H+ (R01505, EC 1.3.1.28). Catalysed by 2,3-dihydro-2,3-dihydroxybenzoate dehydrogenase: J5X90_04155.
- 2,3-Dihydroxybenzoate <=> Enterochelin. 6 ATP + 3 2,3-Dihydroxybenzoate + 3 L-Serine <=> Enterochelin + 6 AMP + 6 Diphosphate (R07644, EC 6.3.2.14). Catalysed by bifunctional isochorismate lyase / aryl carrier protein: J5X90_04145; enterobactin synthetase component D / holo-[acyl-carrier protein] synthase: J5X90_04120; 2,3-dihydroxybenzoate---[aryl-carrier protein] ligase: J5X90_04140.
- Phylloquinol <=> Phylloquinone. Phylloquinone + NADH + H+ <=> Phylloquinol + NAD+ (R03816, EC 1.6.5.2). Catalysed by NAD(P)H dehydrogenase (quinone): J5X90_14585; NAD(P)H dehydrogenase (quinone): wrbA; NAD(P)H dehydrogenase (quinone): J5X90_23270.
- L-Valine <=> 3-Methyl-2-oxobutanoic acid. L-Valine + Pyruvate <=> 3-Methyl-2-oxobutanoic acid + L-Alanine (R01215, EC 2.6.1.66). Catalysed by alanine-synthesizing transaminase: J5X90_16400.
- L-Valine <=> 3-Methyl-2-oxobutanoic acid. L-Valine + H2O + NAD+ <=> 3-Methyl-2-oxobutanoic acid + Ammonia + NADH + H+ (R01434, EC 1.4.1.9). Catalysed by leucine dehydrogenase: J5X90_16745.
- L-Isoleucine <=> (S)-3-Methyl-2-oxopentanoic acid. L-Isoleucine + NAD+ + H2O <=> (S)-3-Methyl-2-oxopentanoic acid + Ammonia + NADH + H+ (R02196, EC 1.4.1.9). Catalysed by leucine dehydrogenase: J5X90_16745.
- 2-Oxoglutarate <=> Succinyl-CoA. 2-Oxoglutarate + CoA + NAD+ <=> Succinyl-CoA + CO2 + NADH + H+ (R08549, EC 1.2.1.105). Catalysed by 2-oxoglutarate dehydrogenase E1 component: sucA (J5X90_16045); dihydrolipoyl dehydrogenase: lpdA, J5X90_19290; 2-oxoglutarate dehydrogenase E2 component (dihydrolipoamide succinyltransferase): odhB (J5X90_16040).
- L-Glutamate <=> 2-Oxoglutarate. 2 L-Glutamate + NADP+ <=> L-Glutamine + 2-Oxoglutarate + NADPH + H+ (R00114, EC 1.4.1.13). Catalysed by glutamate synthase (NADPH) small chain: J5X90_17385.
- L-Glutamate <=> L-Glutamyl 5-phosphate. ATP + L-Glutamate <=> ADP + L-Glutamyl 5-phosphate (R00239, EC 2.7.2.11). Catalysed by glutamate 5-kinase: proB (J5X90_02085), proB (J5X90_08570).
- L-Glutamate <=> N-Acetyl-L-glutamate. Acetyl-CoA + L-Glutamate <=> CoA + N-Acetyl-L-glutamate (R00259, EC 2.3.1.1). Catalysed by argininosuccinate lyase / amino-acid N-acetyltransferase: argH.
- N-Acetyl-L-glutamate <=> N-Acetyl-L-glutamate 5-phosphate. ATP + N-Acetyl-L-glutamate <=> ADP + N-Acetyl-L-glutamate 5-phosphate (R02649, EC 2.7.2.8). Catalysed by acetylglutamate kinase: argB (J5X90_08070).
- Uroporphyrinogen I <=> Coproporphyrinogen I. Uroporphyrinogen I <=> Coproporphyrinogen I + 4 CO2 (R04972, EC 4.1.1.37). Catalysed by uroporphyrinogen decarboxylase: hemE.
- Heme <=> Heme O. Heme + H2O + trans,trans-Farnesyl diphosphate <=> Heme O + Diphosphate (R07411, EC 2.5.1.141). Catalysed by heme o synthase: J5X90_07125.
- Heme O <=> Heme A. Heme O + H2O + 2 Acceptor <=> Heme A + 2 Reduced acceptor (R07412, EC 1.17.99.9). Catalysed by heme a synthase: J5X90_07120.
- Heme <=> Biliverdin-IX-delta. Heme + 3 Reduced acceptor + 3 Oxygen <=> Biliverdin-IX-delta + CO + Fe2+ + 3 Acceptor + 3 H2O (R11816, EC 1.14.99.58). Catalysed by heme oxygenase (biliverdin-IX-beta and delta-forming): J5X90_17850.
- 3-Phospho-D-glycerate <=> 3-Phospho-D-glyceroyl phosphate. ATP + 3-Phospho-D-glycerate <=> ADP + 3-Phospho-D-glyceroyl phosphate (R01512, EC 2.7.2.3). Catalysed by phosphoglycerate kinase: J5X90_02775.
- 3-Phospho-D-glycerate <=> 3-Phosphonooxypyruvate. 3-Phospho-D-glycerate + NAD+ <=> 3-Phosphonooxypyruvate + NADH + H+ (R01513, EC 1.1.1.95). Catalysed by D-3-phosphoglycerate dehydrogenase / 2-oxoglutarate reductase: serA (J5X90_09250).
- Glycine <=> Hydrogen cyanide. Glycine + 2 Acceptor <=> Hydrogen cyanide + CO2 + 2 Reduced acceptor (R05704, EC 1.4.99.5). Catalysed by hydrogen cyanide synthase HcnA: J5X90_12455; hydrogen cyanide synthase HcnB: J5X90_12460; hydrogen cyanide synthase HcnC: J5X90_12465.
- L-Serine <=> Pyruvate. L-Serine <=> Pyruvate + Ammonia (R00220, EC 4.3.1.17, 4.3.1.19). Catalysed by L-serine dehydratase: J5X90_16765; threonine dehydratase: ilvA (J5X90_03935).
- L-Serine <=> O-Phospho-L-serine. O-Phospho-L-serine + H2O <=> L-Serine + Orthophosphate (R00582, EC 3.1.3.3). Catalysed by phosphoserine phosphatase: serB (J5X90_01535).
- O-Phospho-L-serine <=> 3-Phosphonooxypyruvate. O-Phospho-L-serine + 2-Oxoglutarate <=> 3-Phosphonooxypyruvate + L-Glutamate (R04173, EC 2.6.1.52). Catalysed by phosphoserine aminotransferase: serC (J5X90_15265).
- L-Cystathionine <=> L-Homocysteine. L-Cystathionine + H2O <=> L-Homocysteine + Ammonia + Pyruvate (R01286, EC 4.4.1.13). Catalysed by cysteine-S-conjugate beta-lyase: J5X90_13845.
- L-Homocysteine <=> L-Methionine. 5-Methyltetrahydrofolate + L-Homocysteine <=> Tetrahydrofolate + L-Methionine (R00946, EC 2.1.1.13). Catalysed by 5-methyltetrahydrofolate--homocysteine methyltransferase: J5X90_11125, metH (J5X90_11130).
- 2-(2'-Methylthio)ethylmalic acid <=> 3-(2'-Methylthio)ethylmalic acid (R08620, EC 4.2.1.170). Catalysed by 3-isopropylmalate/(R)-2-methylmalate dehydratase large subunit: leuC.
- 2-Oxo-5-methylthiopentanoic acid <=> Homomethionine. 2-Oxo-5-methylthiopentanoic acid + L-Amino acid <=> Homomethionine + 2-Oxo acid (R08622, EC 2.6.1.-). Catalysed by branched-chain amino acid aminotransferase: J5X90_03945, J5X90_06440.
- L-Homocysteine <=> L-Methionine. 5-Methyltetrahydropteroyltri-L-glutamate + L-Homocysteine <=> Tetrahydropteroyltri-L-glutamate + L-Methionine (R04405, EC 2.1.1.14). Catalysed by 5-methyltetrahydropteroyltriglutamate--homocysteine methyltransferase: J5X90_18900.
- 2-Phospho-D-glycerate <=> Phosphoenolpyruvate. 2-Phospho-D-glycerate <=> Phosphoenolpyruvate + H2O (R00658, EC 4.2.1.11). Catalysed by enolase 1/2/3: eno (J5X90_10275).
- 2-Phospho-D-glycerate <=> 3-Phospho-D-glycerate (R01518, EC 5.4.2.12). Catalysed by 2,3-bisphosphoglycerate-independent phosphoglycerate mutase: J5X90_02680.
- Ammonia <=> L-Glutamine. L-Glutamine + H2O <=> L-Glutamate + Ammonia (R00256, EC 3.5.1.2, 6.3.5.5). Catalysed by glutaminase: glsB (J5X90_09035); carbamoyl-phosphate synthase large subunit: carB; carbamoyl-phosphate synthase small subunit: carA.
- L-Proline <=> (S)-1-Pyrroline-5-carboxylate. L-Proline + NAD+ <=> (S)-1-Pyrroline-5-carboxylate + NADH + H+ (R01248, EC 1.5.1.2). Catalysed by pyrroline-5-carboxylate reductase: J5X90_08890.
- L-Proline <=> (S)-1-Pyrroline-5-carboxylate. L-Proline + NADP+ <=> (S)-1-Pyrroline-5-carboxylate + NADPH + H+ (R01251, EC 1.5.1.2). Catalysed by pyrroline-5-carboxylate reductase: J5X90_08890.
- L-Proline <=> (S)-1-Pyrroline-5-carboxylate. L-Proline + Quinone <=> (S)-1-Pyrroline-5-carboxylate + Hydroquinone (R01253, EC 1.5.5.2). Catalysed by RHH-type transcriptional regulator, proline utilization regulon repressor / proline dehydrogenase / delta 1-pyrroline-5-carboxylate dehydrogenase: putA (J5X90_09605).
- Links Triacylglycerol and 1,2-Diacyl-sn-glycerol. Triacylglycerol + H2O <=> 1,2-Diacyl-sn-glycerol + Fatty acid (R02250, EC 3.1.1.3). Catalysed by triacylglycerol lipase: J5X90_22295.
- CDP-diacylglycerol <=> Phosphatidylserine. CDP-diacylglycerol + L-Serine <=> CMP + Phosphatidylserine (R01800, EC 2.7.8.8). Catalysed by CDP-diacylglycerol---serine O-phosphatidyltransferase: pssA (J5X90_13675).
- Phosphatidylserine <=> Phosphatidylethanolamine. Phosphatidylserine <=> Phosphatidylethanolamine + CO2 (R02055, EC 4.1.1.65). Catalysed by phosphatidylserine decarboxylase: psd (J5X90_06815), J5X90_15750.
- Phosphatidate <=> CDP-diacylglycerol. CTP + Phosphatidate <=> Diphosphate + CDP-diacylglycerol (R01799, EC 2.7.7.41). Catalysed by phosphatidate cytidylyltransferase: J5X90_12045.
